P3_G6 (Mvgnu/glyclact): Amino acids and related molecules
Organism: an organism or community that the file does not name
13 reactions and 8 genes.
The model file names no subsystems; reactions are grouped by the subsystem or pathway that their identifiers have in BiGG, VMH, KEGG or MetaCyc, so a group may be only a fragment of its pathway.

1. Arginase (ARGN_1), EC 3.5.3.1
   L-Arginine + H2O → L Ornithine + Urea  (cytosol)
   Genes: ACHFPADA_01979
   Rhea 20569, 20570; KEGG R00551; MetaNetX MNXR95945

2. Ornithine transaminase (ORNTA_1), EC 2.6.1.13
   2-Oxoglutarate + L Ornithine → L-Glutamate 5-semialdehyde + L-Glutamate  (cytosol)
   Genes: ACHFPADA_00148
   Rhea 25160, 25161; KEGG R00667; MetaNetX MNXR102220

3. Histidinol phosphate transaminase (HSTPTr), EC 2.6.1.9
   L-Glutamate + 3-(Imidazol-4-yl)-2-oxopropyl phosphate ⇌ 2-Oxoglutarate + L-Histidinol phosphate  (cytosol)
   Genes: ACHFPADA_03095
   Rhea 23744, 23745; KEGG R03243; MetaNetX MNXR95852

4. 3 hydroxyisobutyryl CoA hydrolase (HIBHr), EC 3.1.2.4
   H2O + S 3 Hydroxyisobutyryl CoA C25H38N7O18P3S → 3-Hydroxy-2-methylpropanoate + Coenzyme A + 2 H+  (cytosol)
   MetaNetX MNXR137943

5. 3 hydroxyisobutyrate dehydrogenase (HIBD)
   3-Hydroxy-2-methylpropanoate + Nicotinamide adenine dinucleotide → 2-Methyl-3-oxopropanoate + H+ + Nicotinamide adenine dinucleotide - reduced  (cytosol)
   Genes: ACHFPADA_00126
   MetaNetX MNXR100632

6. Imidazole glycerol 3 phosphate synthase (IG3PS_1), EC 2.4.2.-, 4.1.3.-
   L-Glutamine + 5-[(5-phospho-1-deoxyribulos-1-ylamino)methylideneamino]-1-(5-phosphoribosyl)imidazole-4-carboxamide → 5-Amino-1-(5-Phospho-D-ribosyl)imidazole-4-carboxamide + D-erythro-1-(Imidazol-4-yl)glycerol 3-phosphate + L-Glutamate + H+  (cytosol)
   Genes: ACHFPADA_03094
   Rhea 24793, 24794; KEGG R04558; MetaNetX MNXR100811

7. Imidazolonepropionase (IZPN_1), EC 3.5.2.7
   4-Imidazolone-5-propanoate + H2O → N-Formimidoyl-L-glutamate  (cytosol)
   Genes: ACHFPADA_03758
   Rhea 23660, 23661; KEGG R02288; MetaNetX MNXR100896

8. Formimidoylglutamase (FGLU_1), EC 3.5.3.8
   N-Formimidoyl-L-glutamate + H2O → Formamide + L-Glutamate  (cytosol)
   Genes: ACHFPADA_00789
   Rhea 22492, 22493; KEGG R02285; MetaNetX MNXR99593

9. L methionine R oxide reductase  trdrd (METSR_R1)
   L methionine R oxide + Reduced thioredoxin → H2O + L-Methionine + Oxidized thioredoxin  (cytosol)
   MetaNetX MNXR101485

10. L methionine S oxide reductase  trdrd (METSR_S1), EC 1.8.4.13, 1.8.4.14
   L Methionine S oxide + Reduced thioredoxin → H2O + L-Methionine + Oxidized thioredoxin  (cytosol)
   KEGG R02025; MetaNetX MNXR101484

11. 5 deoxyribos 5 ylhomocysteinase (RHCYS), EC 4.4.1.21
   H2O + S-Ribosyl-L-homocysteine → L-Homocysteine + D-Ribose  (cytosol)
   MetaNetX MNXR104027

12. Sulfinoalanine decarboxylase (SALADC2), EC 4.1.1.15, 4.1.1.29
   L-Cysteate + H+ → CO2 + Taurine  (cytosol)
   Rhea 25221, 25222; KEGG R01682; MetaNetX MNXR101032

13. Tryptophanase  L cysteine (TRPAS1), EC 4.4.1.1, 4.4.1.28, 4.4.1.8
   L-Cysteine + H2O → Hydrogen sulfide + Ammonium + Pyruvate  (cytosol)
   Genes: ACHFPADA_03176
   Rhea 24931, 24932; KEGG R00782; MetaNetX MNXR96994